Pathway: Metabolic pathways - Phormidium yuhuli (part 2 of 6)
KEGG pathway pyh01100
Organism: Phormidium yuhuli (Prokaryotes > Bacteria > Cyanobacteriota > Phormidium)
Projected from a reference pathway through KEGG orthologs, so not all of it need apply to this organism.
Only part of this genome's gene assignments is listed here.

## C5 isoprenoid biosynthesis, non-mevalonate pathway (module M00096, complete in this genome)
5) 2-Phospho-4-(cytidine 5'-diphospho)-2-C-methyl-D-erythritol <=> 2-C-Methyl-D-erythritol 2,4-cyclodiphosphate. 2-Phospho-4-(cytidine 5'-diphospho)-2-C-methyl-D-erythritol <=> 2-C-Methyl-D-erythritol 2,4-cyclodiphosphate + CMP (R05637, EC 4.6.1.12). Catalysed by 2-C-methyl-D-erythritol 2,4-cyclodiphosphate synthase: ispF (NEA10_16685).
6) 2-C-Methyl-D-erythritol 2,4-cyclodiphosphate <=> 1-Hydroxy-2-methyl-2-butenyl 4-diphosphate. 2-C-Methyl-D-erythritol 2,4-cyclodiphosphate + 2 Reduced ferredoxin <=> 1-Hydroxy-2-methyl-2-butenyl 4-diphosphate + H2O + 2 Oxidized ferredoxin (R08689, EC 1.17.7.1). Catalysed by (E)-4-hydroxy-3-methylbut-2-enyl-diphosphate synthase: ispG (NEA10_14185). Alternatively: 1-Hydroxy-2-methyl-2-butenyl 4-diphosphate + H2O + Oxidized flavodoxin <=> 2-C-Methyl-D-erythritol 2,4-cyclodiphosphate + Reduced flavodoxin (R10859, EC 1.17.7.3). Catalysed by (E)-4-hydroxy-3-methylbut-2-enyl-diphosphate synthase: ispG.
7) 1-Hydroxy-2-methyl-2-butenyl 4-diphosphate <=> Isopentenyl diphosphate. 1-Hydroxy-2-methyl-2-butenyl 4-diphosphate + 2 Reduced ferredoxin + 2 H+ <=> Isopentenyl diphosphate + 2 Oxidized ferredoxin + H2O (R05884, EC 1.17.7.4). Catalysed by 4-hydroxy-3-methylbut-2-en-1-yl diphosphate reductase: NEA10_16390.
8) Isopentenyl diphosphate <=> Dimethylallyl diphosphate (R01123, EC 5.3.3.2). Catalysed by isopentenyl-diphosphate Delta-isomerase: fni (NEA10_12725).

## Lysine biosynthesis, DAP aminotransferase pathway, aspartate => lysine (module M00527, complete in this genome)
1) L-Aspartate <=> 4-Phospho-L-aspartate. ATP + L-Aspartate <=> ADP + 4-Phospho-L-aspartate (R00480, EC 2.7.2.4). Catalysed by aspartate kinase: NEA10_07500.
2) 4-Phospho-L-aspartate <=> L-Aspartate 4-semialdehyde. L-Aspartate 4-semialdehyde + Orthophosphate + NADP+ <=> 4-Phospho-L-aspartate + NADPH + H+ (R02291, EC 1.2.1.11). Catalysed by aspartate-semialdehyde dehydrogenase: NEA10_05035.
3) L-Aspartate 4-semialdehyde <=> (2S,4S)-4-Hydroxy-2,3,4,5-tetrahydrodipicolinate. L-Aspartate 4-semialdehyde + Pyruvate <=> (2S,4S)-4-Hydroxy-2,3,4,5-tetrahydrodipicolinate + H2O (R10147, EC 4.3.3.7). Catalysed by 4-hydroxy-tetrahydrodipicolinate synthase: dapA (NEA10_05030).
4) (2S,4S)-4-Hydroxy-2,3,4,5-tetrahydrodipicolinate <=> 2,3,4,5-Tetrahydrodipicolinate. 2,3,4,5-Tetrahydrodipicolinate + NAD+ + H2O <=> (2S,4S)-4-Hydroxy-2,3,4,5-tetrahydrodipicolinate + NADH + H+ (R04198, EC 1.17.1.8). Catalysed by 4-hydroxy-tetrahydrodipicolinate reductase: dapB (NEA10_08935). Alternatively: 2,3,4,5-Tetrahydrodipicolinate + NADP+ + H2O <=> (2S,4S)-4-Hydroxy-2,3,4,5-tetrahydrodipicolinate + NADPH + H+ (R04199, EC 1.17.1.8). Catalysed by 4-hydroxy-tetrahydrodipicolinate reductase: dapB.
5) 2,3,4,5-Tetrahydrodipicolinate <=> LL-2,6-Diaminoheptanedioate. LL-2,6-Diaminoheptanedioate + 2-Oxoglutarate <=> 2,3,4,5-Tetrahydrodipicolinate + L-Glutamate + H2O (R07613, EC 2.6.1.83). Catalysed by LL-diaminopimelate aminotransferase: NEA10_01930, NEA10_16455.
6) LL-2,6-Diaminoheptanedioate <=> meso-2,6-Diaminoheptanedioate (R02735, EC 5.1.1.7). Catalysed by diaminopimelate epimerase: dapF (NEA10_09250).
7) meso-2,6-Diaminoheptanedioate <=> L-Lysine. meso-2,6-Diaminoheptanedioate <=> L-Lysine + CO2 (R00451, EC 4.1.1.20). Catalysed by diaminopimelate decarboxylase: lysA (NEA10_17865).

## PreQ1 biosynthesis, GTP => 7-Aminomethyl-7-deazaguanine (module M00988, complete in this genome)
1) GTP <=> Formamidopyrimidine nucleoside triphosphate. GTP + H2O <=> Formamidopyrimidine nucleoside triphosphate (R00428, EC 3.5.4.16). Catalysed by GTP cyclohydrolase IA: folE (NEA10_09300), folE (NEA10_12240).
2) Formamidopyrimidine nucleoside triphosphate <=> 2,5-Diaminopyrimidine nucleoside triphosphate. Formamidopyrimidine nucleoside triphosphate + H2O <=> 2,5-Diaminopyrimidine nucleoside triphosphate + Formate (R05046, EC 3.5.4.16). Catalysed by GTP cyclohydrolase IA: folE.
3) 2,5-Diaminopyrimidine nucleoside triphosphate <=> 2,5-Diamino-6-(5'-triphosphoryl-3',4'-trihydroxy-2'-oxopentyl)-amino-4-oxopyrimidine (R05048, EC 3.5.4.16). Catalysed by GTP cyclohydrolase IA: folE.
4) 2,5-Diamino-6-(5'-triphosphoryl-3',4'-trihydroxy-2'-oxopentyl)-amino-4-oxopyrimidine <=> 7,8-Dihydroneopterin 3'-triphosphate. 7,8-Dihydroneopterin 3'-triphosphate + H2O <=> 2,5-Diamino-6-(5'-triphosphoryl-3',4'-trihydroxy-2'-oxopentyl)-amino-4-oxopyrimidine (R04639, EC 3.5.4.16). Catalysed by GTP cyclohydrolase IA: folE.
5) 7,8-Dihydroneopterin 3'-triphosphate <=> 6-Carboxy-5,6,7,8-tetrahydropterin. 7,8-Dihydroneopterin 3'-triphosphate + H2O <=> 6-Carboxy-5,6,7,8-tetrahydropterin + Acetaldehyde + Triphosphate (R09959, EC 4.1.2.50). Catalysed by 6-pyruvoyltetrahydropterin/6-carboxytetrahydropterin synthase: NEA10_13480.
6) 6-Carboxy-5,6,7,8-tetrahydropterin <=> 7-Carboxy-7-carbaguanine. 6-Carboxy-5,6,7,8-tetrahydropterin <=> 7-Carboxy-7-carbaguanine + Ammonia (R10002, EC 4.3.99.3). Catalysed by 7-carboxy-7-deazaguanine synthase: NEA10_06740.
7) 7-Carboxy-7-carbaguanine <=> 7-Cyano-7-carbaguanine. 2 ATP + Ammonia + 7-Carboxy-7-carbaguanine <=> 2 AMP + 2 Diphosphate + 7-Cyano-7-carbaguanine (R09978, EC 6.3.4.20). Catalysed by 7-cyano-7-deazaguanine synthase: queC (NEA10_01085).
8) 7-Cyano-7-carbaguanine <=> 7-Aminomethyl-7-carbaguanine. 7-Aminomethyl-7-carbaguanine + 2 NADP+ <=> 7-Cyano-7-carbaguanine + 2 NADPH + 2 H+ (R07605, EC 1.7.1.13). Catalysed by 7-cyano-7-deazaguanine reductase: queF (NEA10_04620).

## Citrate cycle, first carbon oxidation, oxaloacetate => 2-oxoglutarate (module M00010, complete in this genome)
1) Oxaloacetate + Acetyl-CoA <=> Citrate. Citrate + CoA <=> Acetyl-CoA + H2O + Oxaloacetate (R00351, EC 2.3.3.5). Catalysed by 2-methylcitrate synthase: NEA10_12305.
2) Citrate <=> Isocitrate. Citrate <=> cis-Aconitate + H2O (R01325, EC 4.2.1.3). Catalysed by aconitate hydratase 2 / 2-methylisocitrate dehydratase: acnB (NEA10_08070). Then: Isocitrate <=> cis-Aconitate + H2O (R01900, EC 4.2.1.3). Catalysed by aconitate hydratase 2 / 2-methylisocitrate dehydratase: acnB. Alternatively: Citrate <=> Isocitrate (R01324, EC 4.2.1.3). Catalysed by aconitate hydratase 2 / 2-methylisocitrate dehydratase: acnB.
3) Isocitrate <=> 2-Oxoglutarate. Isocitrate + NADP+ <=> Oxalosuccinate + NADPH + H+ (R01899, EC 1.1.1.42). Catalysed by isocitrate dehydrogenase: NEA10_06520. Then: Oxalosuccinate <=> 2-Oxoglutarate + CO2 (R00268, EC 1.1.1.42). Catalysed by isocitrate dehydrogenase: NEA10_06520. Alternatively: Isocitrate + NADP+ <=> 2-Oxoglutarate + CO2 + NADPH + H+ (R00267, EC 1.1.1.42). Catalysed by isocitrate dehydrogenase: NEA10_06520.

## UDP-MurNAc biosynthesis, Fru-6P => UDP-MurNAc (module M00995, complete in this genome)
1) D-Fructose 6-phosphate <=> D-Glucosamine 6-phosphate. L-Glutamine + D-Fructose 6-phosphate <=> L-Glutamate + D-Glucosamine 6-phosphate (R00768, EC 2.6.1.16). Catalysed by glutamine---fructose-6-phosphate transaminase (isomerizing): glmS (NEA10_15680).
2) D-Glucosamine 6-phosphate <=> alpha-D-Glucosamine 1-phosphate. alpha-D-Glucosamine 1-phosphate <=> D-Glucosamine 6-phosphate (R02060, EC 5.4.2.10). Catalysed by phosphoglucosamine mutase: glmM (NEA10_16630).
3) alpha-D-Glucosamine 1-phosphate <=> N-Acetyl-alpha-D-glucosamine 1-phosphate. Acetyl-CoA + alpha-D-Glucosamine 1-phosphate <=> CoA + N-Acetyl-alpha-D-glucosamine 1-phosphate (R05332, EC 2.3.1.157). Catalysed by bifunctional UDP-N-acetylglucosamine pyrophosphorylase / glucosamine-1-phosphate N-acetyltransferase: glmU (NEA10_03230).
4) N-Acetyl-alpha-D-glucosamine 1-phosphate <=> UDP-N-acetyl-alpha-D-glucosamine. UTP + N-Acetyl-alpha-D-glucosamine 1-phosphate <=> Diphosphate + UDP-N-acetyl-alpha-D-glucosamine (R00416, EC 2.7.7.23). Catalysed by bifunctional UDP-N-acetylglucosamine pyrophosphorylase / glucosamine-1-phosphate N-acetyltransferase: glmU.
5) UDP-N-acetyl-alpha-D-glucosamine <=> UDP-N-acetyl-3-(1-carboxyvinyl)-D-glucosamine. Phosphoenolpyruvate + UDP-N-acetyl-alpha-D-glucosamine <=> UDP-N-acetyl-3-(1-carboxyvinyl)-D-glucosamine + Orthophosphate (R00660, EC 2.5.1.7). Catalysed by UDP-N-acetylglucosamine 1-carboxyvinyltransferase: murA (NEA10_06665).
6) UDP-N-acetyl-3-(1-carboxyvinyl)-D-glucosamine <=> UDP-N-acetylmuramate. UDP-N-acetylmuramate + NAD+ <=> UDP-N-acetyl-3-(1-carboxyvinyl)-D-glucosamine + NADH + H+ (R03191, EC 1.3.1.98). Catalysed by UDP-N-acetylmuramate dehydrogenase: murB (NEA10_09720). Alternatively: UDP-N-acetylmuramate + NADP+ <=> UDP-N-acetyl-3-(1-carboxyvinyl)-D-glucosamine + NADPH + H+ (R03192, EC 1.3.1.98). Catalysed by UDP-N-acetylmuramate dehydrogenase: murB.

## Tryptophan biosynthesis, chorismate => tryptophan (module M00023, complete in this genome)
1) Chorismate <=> Anthranilate. Chorismate + Ammonia <=> Anthranilate + Pyruvate + H2O (R00985, EC 4.1.3.27). Catalysed by anthranilate synthase component I: trpE (NEA10_15735); anthranilate synthase component II: NEA10_12770. Alternatively: Chorismate + L-Glutamine <=> Anthranilate + Pyruvate + L-Glutamate (R00986, EC 4.1.3.27). Catalysed by anthranilate synthase component I: trpE; anthranilate synthase component II: NEA10_12770.
2) Anthranilate <=> N-(5-Phospho-D-ribosyl)anthranilate. N-(5-Phospho-D-ribosyl)anthranilate + Diphosphate <=> Anthranilate + 5-Phospho-alpha-D-ribose 1-diphosphate (R01073, EC 2.4.2.18). Catalysed by anthranilate phosphoribosyltransferase: trpD (NEA10_15310).
3) N-(5-Phospho-D-ribosyl)anthranilate <=> 1-(2-Carboxyphenylamino)-1-deoxy-D-ribulose 5-phosphate (R03509, EC 5.3.1.24). Catalysed by phosphoribosylanthranilate isomerase: NEA10_17940.
4) 1-(2-Carboxyphenylamino)-1-deoxy-D-ribulose 5-phosphate <=> Indoleglycerol phosphate. 1-(2-Carboxyphenylamino)-1-deoxy-D-ribulose 5-phosphate <=> Indoleglycerol phosphate + CO2 + H2O (R03508, EC 4.1.1.48). Catalysed by indole-3-glycerol phosphate synthase: trpC (NEA10_16595).
5) Indoleglycerol phosphate <=> L-Tryptophan. L-Serine + Indoleglycerol phosphate <=> L-Tryptophan + D-Glyceraldehyde 3-phosphate + H2O (R02722, EC 4.2.1.20). Catalysed by tryptophan synthase alpha chain: trpA (NEA10_19910); tryptophan synthase beta chain: trpB (NEA10_08155).

## Threonine biosynthesis, aspartate => homoserine => threonine (module M00018, complete in this genome)
1) L-Aspartate <=> 4-Phospho-L-aspartate. Reaction R00480 (NEA10_07500), as in step 1 of module M00527.
2) 4-Phospho-L-aspartate <=> L-Aspartate 4-semialdehyde. Reaction R02291 (NEA10_05035), as in step 2 of module M00527.
3) L-Aspartate 4-semialdehyde <=> L-Homoserine. L-Homoserine + NAD+ <=> L-Aspartate 4-semialdehyde + NADH + H+ (R01773, EC 1.1.1.3). Catalysed by homoserine dehydrogenase: NEA10_09040. Alternatively: L-Homoserine + NADP+ <=> L-Aspartate 4-semialdehyde + NADPH + H+ (R01775, EC 1.1.1.3). Catalysed by homoserine dehydrogenase: NEA10_09040.
4) L-Homoserine <=> O-Phospho-L-homoserine. ATP + L-Homoserine <=> ADP + O-Phospho-L-homoserine (R01771, EC 2.7.1.39). Catalysed by homoserine kinase: thrB (NEA10_10645).
5) O-Phospho-L-homoserine <=> L-Threonine. O-Phospho-L-homoserine + H2O <=> L-Threonine + Orthophosphate (R01466, EC 4.2.3.1). Catalysed by threonine synthase: thrC (NEA10_04645), thrC (NEA10_13385).

## Trehalose biosynthesis, D-glucose-1P => trehalose (module M00565, complete in this genome)
1) D-Glucose 1-phosphate <=> ADP-glucose. ATP + D-Glucose 1-phosphate <=> Diphosphate + ADP-glucose (R00948, EC 2.7.7.27). Catalysed by glucose-1-phosphate adenylyltransferase: NEA10_00870.
2) ADP-glucose <=> Amylose. ADP-glucose + Amylose <=> ADP + Amylose (R02421, EC 2.4.1.21). Catalysed by starch synthase: glgA (NEA10_14945).
3) Amylose <=> Starch (R02110, EC 2.4.1.18). Catalysed by 1,4-alpha-glucan branching enzyme: glgB (NEA10_09770), glgB (NEA10_14235); 1,4-alpha-glucan branching enzyme: NEA10_09015.
4) Starch <=> Maltodextrin. Starch + n H2O <=> (n+1) Maltodextrin (R11261, EC 3.2.1.68). Catalysed by isoamylase: glgX (NEA10_12525).
5) Maltodextrin <=> 1-alpha-D-[(1->4)-alpha-D-Glucosyl](n-1)-alpha-D-glucopyranoside (R01824, EC 5.4.99.15). Catalysed by (1->4)-alpha-D-glucan 1-alpha-D-glucosylmutase: treY (NEA10_12515).
6) 1-alpha-D-[(1->4)-alpha-D-Glucosyl](n-1)-alpha-D-glucopyranoside <=> alpha,alpha-Trehalose. 1-alpha-D-[(1->4)-alpha-D-Glucosyl](n-1)-alpha-D-glucopyranoside + H2O <=> alpha,alpha-Trehalose + Maltodextrin (R11256, EC 3.2.1.141). Catalysed by maltooligosyltrehalose trehalohydrolase: treZ (NEA10_12520).

## Ornithine-ammonia cycle (module M00978, complete in this genome)
1) Ammonia <=> L-Glutamine. ATP + L-Glutamate + Ammonia <=> ADP + Orthophosphate + L-Glutamine (R00253, EC 6.3.1.2). Catalysed by glutamine synthetase: glnA (NEA10_06465).
2) L-Glutamine <=> Carbamoyl phosphate. 2 ATP + L-Glutamine + HCO3- + H2O <=> 2 ADP + Orthophosphate + L-Glutamate + Carbamoyl phosphate (R00575, EC 6.3.5.5). Catalysed by carbamoyl-phosphate synthase large subunit: carB (NEA10_12830); carbamoyl-phosphate synthase small subunit: carA (NEA10_19465).
3) Carbamoyl phosphate <=> L-Citrulline. Carbamoyl phosphate + L-Ornithine <=> Orthophosphate + L-Citrulline (R01398, EC 2.1.3.3). Catalysed by ornithine carbamoyltransferase: argF (NEA10_04155).
4) L-Citrulline <=> N-(L-Arginino)succinate. ATP + L-Citrulline + L-Aspartate <=> AMP + Diphosphate + N-(L-Arginino)succinate (R01954, EC 6.3.4.5). Catalysed by argininosuccinate synthase: NEA10_04370.
5) N-(L-Arginino)succinate <=> L-Arginine. N-(L-Arginino)succinate <=> Fumarate + L-Arginine (R01086, EC 4.3.2.1). Catalysed by argininosuccinate lyase: argH (NEA10_17230).
6) L-Arginine <=> CO2 + Ammonia. L-Arginine + 2 H2O <=> L-Ornithine + CO2 + 2 Ammonia (R13308, EC 3.5.3.27). Catalysed by arginine dihydrolase / ornithine cyclodeaminase: NEA10_18985.

## Ornithine biosynthesis, glutamate => ornithine (module M00028, complete in this genome)
1) L-Glutamate <=> N-Acetyl-L-glutamate. Acetyl-CoA + L-Glutamate <=> CoA + N-Acetyl-L-glutamate (R00259, EC 2.3.1.1). Catalysed by glutamate N-acetyltransferase / amino-acid N-acetyltransferase: argJ (NEA10_05300).
2) N-Acetyl-L-glutamate <=> N-Acetyl-L-glutamate 5-phosphate. ATP + N-Acetyl-L-glutamate <=> ADP + N-Acetyl-L-glutamate 5-phosphate (R02649, EC 2.7.2.8). Catalysed by acetylglutamate kinase: argB (NEA10_16440).
3) N-Acetyl-L-glutamate 5-phosphate <=> N-Acetyl-L-glutamate 5-semialdehyde. N-Acetyl-L-glutamate 5-semialdehyde + Orthophosphate + NADP+ <=> N-Acetyl-L-glutamate 5-phosphate + NADPH + H+ (R03443, EC 1.2.1.38). Catalysed by N-acetyl-gamma-glutamyl-phosphate reductase: argC (NEA10_18835).
4) N-Acetyl-L-glutamate 5-semialdehyde <=> N-Acetylornithine. N-Acetylornithine + 2-Oxoglutarate <=> N-Acetyl-L-glutamate 5-semialdehyde + L-Glutamate (R02283, EC 2.6.1.11). Catalysed by acetylornithine/N-succinyldiaminopimelate aminotransferase: NEA10_03450.
5) N-Acetylornithine <=> L-Ornithine. N-Acetylornithine + L-Glutamate <=> L-Ornithine + N-Acetyl-L-glutamate (R02282, EC 2.3.1.35). Catalysed by glutamate N-acetyltransferase / amino-acid N-acetyltransferase: argJ.

## Guanine ribonucleotide biosynthesis, IMP => GDP,GTP (module M00050, complete in this genome)
1) IMP <=> Xanthosine 5'-phosphate. IMP + NAD+ + H2O <=> Xanthosine 5'-phosphate + NADH + H+ (R01130, EC 1.1.1.205). Catalysed by IMP dehydrogenase: NEA10_08515.
2) Xanthosine 5'-phosphate <=> GMP. ATP + Xanthosine 5'-phosphate + Ammonia <=> AMP + Diphosphate + GMP (R01230, EC 6.3.5.2). Catalysed by GMP synthase (glutamine-hydrolysing): guaA (NEA10_12445). Alternatively: ATP + Xanthosine 5'-phosphate + L-Glutamine + H2O <=> AMP + Diphosphate + GMP + L-Glutamate (R01231, EC 6.3.5.2). Catalysed by GMP synthase (glutamine-hydrolysing): guaA.
3) GMP <=> GDP. ATP + GMP <=> ADP + GDP (R00332, EC 2.7.4.8). Catalysed by guanylate kinase: gmk (NEA10_05785).
4) GDP <=> GTP. ATP + GDP <=> ADP + GTP (R00330, EC 2.7.4.6). Catalysed by nucleoside-diphosphate kinase: ndk (NEA10_03440).

## Pyrimidine ribonucleotide biosynthesis, UMP => UDP/UTP,CDP/CTP (module M00052, complete in this genome)
1) UMP <=> UDP. ATP + UMP <=> ADP + UDP (R00158, EC 2.7.4.22). Catalysed by uridylate kinase: pyrH (NEA10_17250).
2) UDP <=> UTP. ATP + UDP <=> ADP + UTP (R00156, EC 2.7.4.6). Catalysed by nucleoside-diphosphate kinase: ndk.
3) UTP <=> CTP. ATP + UTP + Ammonia <=> ADP + Orthophosphate + CTP (R00571, EC 6.3.4.2). Catalysed by CTP synthase: NEA10_17170. Alternatively: ATP + UTP + L-Glutamine + H2O <=> ADP + Orthophosphate + CTP + L-Glutamate (R00573, EC 6.3.4.2). Catalysed by CTP synthase: NEA10_17170.
4) CTP <=> CDP. ATP + CDP <=> ADP + CTP (R00570, EC 2.7.4.6). Catalysed by nucleoside-diphosphate kinase: ndk.

## NAD biosynthesis, aspartate => quinolinate => NAD (module M00115, complete in this genome)
1) L-Aspartate <=> Iminoaspartate. L-Aspartate + Oxygen <=> Iminoaspartate + Hydrogen peroxide (R00481, EC 1.4.3.16). Catalysed by L-aspartate oxidase: nadB (NEA10_11085).
2) Iminoaspartate <=> Quinolinate. Quinolinate + 2 H2O + Orthophosphate <=> Iminoaspartate + Glycerone phosphate (R04292, EC 2.5.1.72). Catalysed by quinolinate synthase: nadA (NEA10_09620).
3) Quinolinate <=> Nicotinate D-ribonucleotide. Nicotinate D-ribonucleotide + Diphosphate + CO2 <=> Quinolinate + 5-Phospho-alpha-D-ribose 1-diphosphate (R03348, EC 2.4.2.19). Catalysed by nicotinate-nucleotide pyrophosphorylase (carboxylating): nadC (NEA10_01550).
4) Nicotinate D-ribonucleotide <=> Deamino-NAD+. ATP + Nicotinate D-ribonucleotide <=> Diphosphate + Deamino-NAD+ (R03005, EC 2.7.7.18). Catalysed by nicotinate-nucleotide adenylyltransferase: NEA10_12175.
5) Deamino-NAD+ <=> NAD+. ATP + Deamino-NAD+ + L-Glutamine + H2O <=> AMP + Diphosphate + NAD+ + L-Glutamate (R00257, EC 6.3.5.1). Catalysed by NAD+ synthase (glutamine-hydrolysing): NEA10_12185.

## Pantothenate biosynthesis, valine/L-aspartate => pantothenate (module M00119, complete in this genome)
1) L-Valine <=> 3-Methyl-2-oxobutanoic acid. Reaction R01214 (NEA10_14440), as in step 5 of module M00019.
2) 3-Methyl-2-oxobutanoic acid <=> 2-Dehydropantoate. 5,10-Methylenetetrahydrofolate + 3-Methyl-2-oxobutanoic acid + H2O <=> Tetrahydrofolate + 2-Dehydropantoate (R01226, EC 2.1.2.11). Catalysed by 3-methyl-2-oxobutanoate hydroxymethyltransferase: panB (NEA10_09980).
3) 2-Dehydropantoate <=> (R)-Pantoate. (R)-Pantoate + NADP+ <=> 2-Dehydropantoate + NADPH + H+ (R02472, EC 1.1.1.169). Catalysed by 2-dehydropantoate 2-reductase: NEA10_01870.
4) New starting compound: L-Aspartate <=> beta-Alanine. L-Aspartate <=> beta-Alanine + CO2 (R00489, EC 4.1.1.11). Catalysed by aspartate 1-decarboxylase: NEA10_14425.
5) (R)-Pantoate + beta-Alanine <=> Pantothenate. ATP + (R)-Pantoate + beta-Alanine <=> AMP + Diphosphate + Pantothenate (R02473, EC 6.3.2.1). Catalysed by pantoate ligase / CMP/dCMP kinase: NEA10_08755.

## Coenzyme A biosynthesis, pantothenate => CoA (module M00120, complete in this genome)
1) Pantothenate <=> D-4'-Phosphopantothenate. ATP + Pantothenate <=> ADP + D-4'-Phosphopantothenate (R03018, EC 2.7.1.33). Catalysed by type III pantothenate kinase: NEA10_10105.
2) D-4'-Phosphopantothenate <=> (R)-4'-Phosphopantothenoyl-L-cysteine. CTP + D-4'-Phosphopantothenate + L-Cysteine <=> CMP + Diphosphate + (R)-4'-Phosphopantothenoyl-L-cysteine (R04231, EC 6.3.2.5). Catalysed by phosphopantothenoylcysteine decarboxylase / phosphopantothenate---cysteine ligase: coaBC (NEA10_05075).
3) (R)-4'-Phosphopantothenoyl-L-cysteine <=> Pantetheine 4'-phosphate. (R)-4'-Phosphopantothenoyl-L-cysteine <=> Pantetheine 4'-phosphate + CO2 (R03269, EC 4.1.1.36). Catalysed by phosphopantothenoylcysteine decarboxylase / phosphopantothenate---cysteine ligase: coaBC.
4) Pantetheine 4'-phosphate <=> Dephospho-CoA. ATP + Pantetheine 4'-phosphate <=> Diphosphate + Dephospho-CoA (R03035, EC 2.7.7.3). Catalysed by pantetheine-phosphate adenylyltransferase: coaD (NEA10_02690).
5) Dephospho-CoA <=> CoA. ATP + Dephospho-CoA <=> ADP + CoA (R00130, EC 2.7.1.24). Catalysed by dephospho-CoA kinase: coaE (NEA10_07540).

## Molybdenum cofactor biosynthesis, GTP => molybdenum cofactor (module M00880, complete in this genome)
1) GTP <=> (8S)-3',8-Cyclo-7,8-dihydroguanosine 5'-triphosphate. GTP + S-Adenosyl-L-methionine + Reduced acceptor <=> (8S)-3',8-Cyclo-7,8-dihydroguanosine 5'-triphosphate + 5'-Deoxyadenosine + L-Methionine + Acceptor (R09394, EC 4.1.99.22). Catalysed by GTP 3',8-cyclase: moaA (NEA10_06340).
2) (8S)-3',8-Cyclo-7,8-dihydroguanosine 5'-triphosphate <=> Precursor Z. (8S)-3',8-Cyclo-7,8-dihydroguanosine 5'-triphosphate + H2O <=> Precursor Z + Diphosphate (R11372, EC 4.6.1.17). Catalysed by cyclic pyranopterin monophosphate synthase: moaC (NEA10_18280).
3) Precursor Z <=> Molybdopterin. Precursor Z + 2 Thiocarboxy-[sulfur-carrier protein] <=> Molybdopterin + 2 Sulfur-carrier protein (R09395, EC 2.8.1.12). Catalysed by molybdopterin synthase catalytic subunit: NEA10_06495.
4) Molybdopterin <=> Adenylated molybdopterin. ATP + Molybdopterin <=> Diphosphate + Adenylated molybdopterin (R09726, EC 2.7.7.75). Catalysed by molybdopterin adenylyltransferase: moaB (NEA10_03785).
5) Adenylated molybdopterin <=> Molybdoenzyme molybdenum cofactor. Adenylated molybdopterin + Molybdate <=> Molybdoenzyme molybdenum cofactor + AMP + H2O (R09735, EC 2.10.1.1). Catalysed by molybdopterin molybdotransferase: NEA10_14610.

## Biotin biosynthesis, BioU pathway, pimeloyl-ACP/CoA => biotin (module M00950, complete in this genome)
1) Pimeloyl-[acyl-carrier protein] <=> 8-Amino-7-oxononanoate. Pimeloyl-[acyl-carrier protein] + L-Alanine <=> 8-Amino-7-oxononanoate + Acyl-carrier protein + CO2 (R10124, EC 2.3.1.47). Catalysed by 8-amino-7-oxononanoate synthase: bioF (NEA10_15720).
2) New starting compound: Pimeloyl-CoA <=> 8-Amino-7-oxononanoate. Pimeloyl-CoA + L-Alanine <=> 8-Amino-7-oxononanoate + CoA + CO2 (R03210, EC 2.3.1.47). Catalysed by 8-amino-7-oxononanoate synthase: bioF.
3) 8-Amino-7-oxononanoate <=> 8-Amino-7-(carboxyamino)nonanoate. 8-Amino-7-oxononanoate + Protein lysine + CO2 <=> 8-Amino-7-(carboxyamino)nonanoate + [Protein]-(S)-2-amino-6-oxohexanoate (R12935, EC 2.6.1.121). Catalysed by 8-amino-7-oxononanoate carboxylating dehydrogenase: NEA10_03540.
4) 8-Amino-7-(carboxyamino)nonanoate <=> Dethiobiotin. 8-Amino-7-(carboxyamino)nonanoate + ATP <=> Dethiobiotin + ADP + Orthophosphate (R12934, EC 6.3.3.3). Catalysed by dethiobiotin synthetase: bioD (NEA10_18980).
5) Dethiobiotin <=> Biotin. Dethiobiotin + Sulfur donor + 2 S-Adenosyl-L-methionine + 2 e- + 2 H+ <=> Biotin + 2 L-Methionine + 2 5'-Deoxyadenosine (R01078, EC 2.8.1.6). Catalysed by biotin synthase: bioB (NEA10_00255).

## Adenine ribonucleotide biosynthesis, IMP => ADP,ATP (module M00049, complete in this genome)
1) IMP <=> N6-(1,2-Dicarboxyethyl)-AMP. GTP + IMP + L-Aspartate <=> GDP + Orthophosphate + N6-(1,2-Dicarboxyethyl)-AMP (R01135, EC 6.3.4.4). Catalysed by adenylosuccinate synthase: NEA10_01395.
2) N6-(1,2-Dicarboxyethyl)-AMP <=> AMP. N6-(1,2-Dicarboxyethyl)-AMP <=> Fumarate + AMP (R01083, EC 4.3.2.2). Catalysed by adenylosuccinate lyase: purB.
3) AMP <=> ADP. ATP + AMP <=> 2 ADP (R00127, EC 2.7.4.3). Catalysed by adenylate kinase: NEA10_03880, NEA10_09390.
4) ADP <=> ATP. ATP + NDP <=> ADP + Nucleoside triphosphate (R00331, EC 2.7.4.6). Catalysed by nucleoside-diphosphate kinase: ndk.

## Assimilatory sulfate reduction, sulfate => H2S (module M00176, complete in this genome)
1) Sulfate <=> Adenylyl sulfate. ATP + Sulfate <=> Diphosphate + Adenylyl sulfate (R00529, EC 2.7.7.4). Catalysed by sulfate adenylyltransferase: sat (NEA10_00095).
2) Adenylyl sulfate <=> 3'-Phosphoadenylyl sulfate. ATP + Adenylyl sulfate <=> ADP + 3'-Phosphoadenylyl sulfate (R00509, EC 2.7.1.25). Catalysed by adenylylsulfate kinase: cysC (NEA10_06755).
3) 3'-Phosphoadenylyl sulfate <=> Sulfite. Thioredoxin + 3'-Phosphoadenylyl sulfate <=> Thioredoxin disulfide + Sulfite + Adenosine 3',5'-bisphosphate (R02021, EC 1.8.4.8). Catalysed by phosphoadenosine phosphosulfate reductase: cysH (NEA10_04515).
4) Sulfite <=> Hydrogen sulfide. Hydrogen sulfide + 6 Oxidized ferredoxin + 3 H2O <=> Sulfite + 6 Reduced ferredoxin + 6 H+ (R00859, EC 1.8.7.1). Catalysed by sulfite reductase (ferredoxin): sir (NEA10_01660).

## Glycine cleavage system (module M00621, complete in this genome)
1) Glycine + Lipoylprotein <=> [Protein]-S8-aminomethyldihydrolipoyllysine + CO2 (R03425, EC 1.4.4.2). Catalysed by glycine cleavage system P protein (glycine dehydrogenase): gcvP (NEA10_19825).
2) [Protein]-S8-aminomethyldihydrolipoyllysine + Tetrahydrofolate <=> Dihydrolipoylprotein + 5,10-Methylenetetrahydrofolate + Ammonia (R04125, EC 2.1.2.10). Catalysed by glycine cleavage system T protein (aminomethyltransferase): gcvT (NEA10_13340).
3) Dihydrolipoylprotein <=> Lipoylprotein. Dihydrolipoylprotein + NAD+ <=> Lipoylprotein + NADH + H+ (R03815, EC 1.8.1.4). Catalysed by dihydrolipoyl dehydrogenase: lpdA (NEA10_08055).
4) From the substrate of step 2: Glycine + Tetrahydrofolate <=> Ammonia + 5,10-Methylenetetrahydrofolate. Glycine + Tetrahydrofolate + NAD+ <=> 5,10-Methylenetetrahydrofolate + Ammonia + CO2 + NADH + H+ (R01221, EC 1.4.1.27). Catalysed by glycine cleavage system P protein (glycine dehydrogenase): gcvP; dihydrolipoyl dehydrogenase: lpdA; glycine cleavage system T protein (aminomethyltransferase): gcvT; glycine cleavage system H protein: gcvH (NEA10_12820).

## Leucine biosynthesis, 2-oxoisovalerate => 2-oxoisocaproate (module M00432, complete in this genome)
1) 3-Methyl-2-oxobutanoic acid + Acetyl-CoA <=> alpha-Isopropylmalate. alpha-Isopropylmalate + CoA <=> Acetyl-CoA + 3-Methyl-2-oxobutanoic acid + H2O (R01213, EC 2.3.3.13). Catalysed by 2-isopropylmalate synthase: cimA (NEA10_05895), NEA10_17310.
2) alpha-Isopropylmalate => (2R,3S)-3-Isopropylmalate. alpha-Isopropylmalate <=> 2-Isopropylmaleate + H2O (R03968, EC 4.2.1.33). Catalysed by 3-isopropylmalate/(R)-2-methylmalate dehydratase large subunit: leuC (NEA10_07240); 3-isopropylmalate/(R)-2-methylmalate dehydratase small subunit: leuD (NEA10_07245). Then: (2R,3S)-3-Isopropylmalate <=> 2-Isopropylmaleate + H2O (R04001, EC 4.2.1.33). Catalysed by 3-isopropylmalate/(R)-2-methylmalate dehydratase large subunit: leuC; 3-isopropylmalate/(R)-2-methylmalate dehydratase small subunit: leuD.
3) (2R,3S)-3-Isopropylmalate <=> 4-Methyl-2-oxopentanoate. (2R,3S)-3-Isopropylmalate + NAD+ <=> (2S)-2-Isopropyl-3-oxosuccinate + NADH + H+ (R04426, EC 1.1.1.85). Catalysed by 3-isopropylmalate dehydrogenase: leuB (NEA10_17340). Then: 4-Methyl-2-oxopentanoate + CO2 <=> (2S)-2-Isopropyl-3-oxosuccinate (R01652). Non-enzymatic.

## Fatty acid biosynthesis, initiation (module M00082, complete in this genome)
1) Acetyl-CoA <=> Malonyl-CoA. ATP + Acetyl-CoA + HCO3- <=> ADP + Orthophosphate + Malonyl-CoA (R00742, EC 6.4.1.2). Catalysed by acetyl-CoA carboxylase, biotin carboxylase subunit: accC (NEA10_14485); acetyl-CoA carboxylase carboxyl transferase subunit alpha: accA (NEA10_04675); acetyl-CoA carboxylase carboxyl transferase subunit beta: accD (NEA10_06705); acetyl-CoA carboxylase biotin carboxyl carrier protein: accB (NEA10_14155).
2) Malonyl-CoA <=> Malonyl-[acyl-carrier protein]. Malonyl-CoA + Acyl-carrier protein <=> CoA + Malonyl-[acyl-carrier protein] (R01626, EC 2.3.1.39). Catalysed by [acyl-carrier-protein] S-malonyltransferase: fabD (NEA10_01275).
3) From the substrate of step 1: Acetyl-CoA <=> Acetyl-[acyl-carrier protein]. Reaction R01624.
4) Acetyl-[acyl-carrier protein] + Malonyl-[acyl-carrier protein] <=> Acetoacetyl-[acp]. Reaction R04355 (NEA10_01610, fabF), as in step 1 of module M00083.
Alternative to steps 3-4: Acetyl-CoA + Malonyl-[acyl-carrier protein] <=> Acetoacetyl-[acp]. Acetyl-CoA + Malonyl-[acyl-carrier protein] <=> Acetoacetyl-[acp] + CoA + CO2 (R10707, EC 2.3.1.180). Catalysed by 3-oxoacyl-[acyl-carrier-protein] synthase III: NEA10_01280.

## Pyruvate oxidation, pyruvate => acetyl-CoA (module M00307, complete in this genome)
1) Pyruvate + Thiamin diphosphate => 2-(alpha-Hydroxyethyl)thiamine diphosphate. Pyruvate + Thiamin diphosphate <=> 2-(alpha-Hydroxyethyl)thiamine diphosphate + CO2 (R00014, EC 1.2.4.1, 2.2.1.6). Catalysed by pyruvate dehydrogenase E1 component subunit alpha: pdhA (NEA10_03640); pyruvate dehydrogenase E1 component subunit beta: NEA10_19275; acetolactate synthase I/II/III large subunit: NEA10_02600, ilvB; acetolactate synthase I/III small subunit: ilvN.
2) 2-(alpha-Hydroxyethyl)thiamine diphosphate + Enzyme N6-(lipoyl)lysine <=> [Dihydrolipoyllysine-residue acetyltransferase] S-acetyldihydrolipoyllysine + Thiamin diphosphate (R03270, EC 1.2.4.1). Catalysed by pyruvate dehydrogenase E1 component subunit alpha: pdhA; pyruvate dehydrogenase E1 component subunit beta: NEA10_19275.
3) [Dihydrolipoyllysine-residue acetyltransferase] S-acetyldihydrolipoyllysine => Acetyl-CoA + Enzyme N6-(dihydrolipoyl)lysine. Acetyl-CoA + Enzyme N6-(dihydrolipoyl)lysine <=> CoA + [Dihydrolipoyllysine-residue acetyltransferase] S-acetyldihydrolipoyllysine (R02569, EC 2.3.1.12). Catalysed by pyruvate dehydrogenase E2 component (dihydrolipoyllysine-residue acetyltransferase): NEA10_07090.
Alternative to steps 1-3: Pyruvate <=> Acetyl-CoA. Pyruvate + CoA + NAD+ <=> Acetyl-CoA + CO2 + NADH + H+ (R00209, EC 1.2.1.104). Catalysed by pyruvate dehydrogenase E1 component subunit alpha: pdhA; pyruvate dehydrogenase E1 component subunit beta: NEA10_19275; dihydrolipoyl dehydrogenase: lpdA; pyruvate dehydrogenase E2 component (dihydrolipoyllysine-residue acetyltransferase): NEA10_07090. Alternatively: 2 Reduced ferredoxin + Acetyl-CoA + CO2 + 2 H+ <=> 2 Oxidized ferredoxin + Pyruvate + CoA (R01196, EC 1.2.7.1). Catalysed by pyruvate-ferredoxin/flavodoxin oxidoreductase: nifJ (NEA10_02710). Alternatively: Pyruvate + CoA + Oxidized flavodoxin <=> Acetyl-CoA + CO2 + Reduced flavodoxin (R10866, EC 1.2.8.1). Catalysed by pyruvate-ferredoxin/flavodoxin oxidoreductase: nifJ.
4) Enzyme N6-(dihydrolipoyl)lysine <=> Enzyme N6-(lipoyl)lysine. Enzyme N6-(dihydrolipoyl)lysine + NAD+ <=> Enzyme N6-(lipoyl)lysine + NADH + H+ (R07618, EC 1.8.1.4). Catalysed by dihydrolipoyl dehydrogenase: lpdA.

## dTDP-L-Rha biosynthesis, Glc-1P => dTDP-L-Rha (module M00793, complete in this genome)
1) D-Glucose 1-phosphate <=> dTDP-glucose. dTTP + D-Glucose 1-phosphate <=> Diphosphate + dTDP-glucose (R02328, EC 2.7.7.24). Catalysed by glucose-1-phosphate thymidylyltransferase: NEA10_02135.
2) dTDP-glucose <=> dTDP-4-oxo-6-deoxy-D-glucose. dTDP-glucose <=> dTDP-4-oxo-6-deoxy-D-glucose + H2O (R06513, EC 4.2.1.46). Catalysed by dTDP-glucose 4,6-dehydratase: rfbB (NEA10_08975).
3) dTDP-4-oxo-6-deoxy-D-glucose <=> dTDP-4-dehydro-beta-L-rhamnose (R06514, EC 5.1.3.13). Catalysed by dTDP-4-dehydrorhamnose 3,5-epimerase: rfbC (NEA10_03120).
4) dTDP-4-dehydro-beta-L-rhamnose <=> dTDP-L-rhamnose. dTDP-L-rhamnose + NADP+ <=> dTDP-4-dehydro-beta-L-rhamnose + NADPH + H+ (R02777, EC 1.1.1.133). Catalysed by dTDP-4-dehydrorhamnose reductase: rfbD (NEA10_03125).

## Lipoic acid biosynthesis, plants and bacteria, octanoyl-ACP => dihydrolipoyl-E2/H (module M00881, complete in this genome)
1) Octanoyl-[acp] <=> [Lipoyl-carrier protein E2]-N6-octanoyl-L-lysine. Octanoyl-[acp] + Lipoyl-carrier protein E2 <=> [Lipoyl-carrier protein E2]-N6-octanoyl-L-lysine + Acyl-carrier protein (R12427, EC 2.3.1.181). Catalysed by lipoyl(octanoyl) transferase: lipB (NEA10_08800).
2) [Lipoyl-carrier protein E2]-N6-octanoyl-L-lysine <=> Enzyme N6-(dihydrolipoyl)lysine. [Lipoyl-carrier protein E2]-N6-octanoyl-L-lysine + [Fe-S] cluster scaffold protein carrying a [4Fe-4S]2+ cluster + 2 S-Adenosyl-L-methionine + 2 Reduced [2Fe-2S] ferredoxin + 8 H+ <=> Enzyme N6-(dihydrolipoyl)lysine + [Fe-S] cluster scaffold protein + 2 Hydrogen sulfide + 4 Fe2+ + 2 L-Methionine + 2 5'-Deoxyadenosine + 2 Oxidized [2Fe-2S] ferredoxin (R12423, EC 2.8.1.8). Catalysed by lipoyl synthase: lipA (NEA10_00200), lipA (NEA10_15435).
3) From the substrate of step 1: Octanoyl-[acp] <=> [Glycine cleavage system H]-N6-octanoyl-L-lysine. Octanoyl-[acp] + Glycine cleavage system H <=> [Glycine cleavage system H]-N6-octanoyl-L-lysine + Acyl-carrier protein (R12428, EC 2.3.1.181). Catalysed by lipoyl(octanoyl) transferase: lipB.
4) [Glycine cleavage system H]-N6-octanoyl-L-lysine <=> Dihydrolipoylprotein. [Glycine cleavage system H]-N6-octanoyl-L-lysine + [Fe-S] cluster scaffold protein carrying a [4Fe-4S]2+ cluster + 2 S-Adenosyl-L-methionine + 2 Reduced [2Fe-2S] ferredoxin + 8 H+ <=> Dihydrolipoylprotein + [Fe-S] cluster scaffold protein + 2 Hydrogen sulfide + 4 Fe2+ + 2 L-Methionine + 2 5'-Deoxyadenosine + 2 Oxidized [2Fe-2S] ferredoxin (R12424, EC 2.8.1.8). Catalysed by lipoyl synthase: lipA.

## C10-C20 isoprenoid biosynthesis, bacteria (module M00364, complete in this genome)
1) Dimethylallyl diphosphate + Isopentenyl diphosphate <=> Geranyl diphosphate. Dimethylallyl diphosphate + Isopentenyl diphosphate <=> Diphosphate + Geranyl diphosphate (R01658, EC 2.5.1.1). Catalysed by geranylgeranyl diphosphate synthase, type II: NEA10_01635.
